Reactions with no subsystem in Saccharomyces cerevisiae S288C (part 97 of 128)
Subsystem of modelSCE_Glucoseoxidase (edkerk/pcSecYeastSpecies), a genome-scale metabolic model of Saccharomyces cerevisiae S288C. It holds 21269 reactions and 874 genes.

- 4062 H2O + 2031 ATP + 2031 GTP + 63 Ala-tRNA(Ala) + 49 Arg-tRNA(Arg) + 41 Asn-tRNA(Asn) + 53 Asp-tRNA(Asp) + 7 Cys-tRNA(Cys) + 46 Gln-tRNA(Gln) + 71 Glu-tRNA(Glu) + 70 Gly-tRNA(Gly) + 34 His-tRNA(His) + 46 Ile-tRNA(Ile) + 98 Leu-tRNA(Leu) + 70 Lys-tRNA(Lys) + 13 Met-tRNA(Met) + 50 Phe-tRNA(Phe) + 51 Pro-tRNA(Pro) + 80 Ser-tRNA(Ser) + 62 Thr-tRNA(Thr) + 17 Trp-tRNA(Trp) + 34 Tyr-tRNA(Tyr) + 60 Val-tRNA(Val) → 4062 H+ + 4062 phosphate + 2031 ADP + 2031 GDP + 63 tRNA(Ala) + 49 tRNA(Arg) + 41 tRNA(Asn) + 53 tRNA(Asp) + 7 tRNA(Cys) + 46 tRNA(Gln) + 71 tRNA(Glu) + 70 tRNA(Gly) + 34 tRNA(His) + 46 tRNA(Ile) + 98 tRNA(Leu) + 70 tRNA(Lys) + 13 tRNA(Met) + 50 tRNA(Phe) + 51 tRNA(Pro) + 80 tRNA(Ser) + 62 tRNA(Thr) + 17 tRNA(Trp) + 34 tRNA(Tyr) + 60 tRNA(Val) + YIL125W_peptide in the cytoplasm. r_YIL125W_peptide_translation, no gene assigned.
- 1250 H2O + 625 ATP + 625 GTP + 20 Ala-tRNA(Ala) + 14 Arg-tRNA(Arg) + 15 Asn-tRNA(Asn) + 7 Asp-tRNA(Asp) + 2 Cys-tRNA(Cys) + 14 Gln-tRNA(Gln) + 10 Glu-tRNA(Glu) + 27 Gly-tRNA(Gly) + 6 His-tRNA(His) + 20 Ile-tRNA(Ile) + 42 Leu-tRNA(Leu) + 21 Lys-tRNA(Lys) + 8 Met-tRNA(Met) + 12 Phe-tRNA(Phe) + 9 Pro-tRNA(Pro) + 25 Ser-tRNA(Ser) + 20 Thr-tRNA(Thr) + 4 Trp-tRNA(Trp) + 13 Tyr-tRNA(Tyr) + 23 Val-tRNA(Val) → 1250 H+ + 1250 phosphate + 625 ADP + 625 GDP + 20 tRNA(Ala) + 14 tRNA(Arg) + 15 tRNA(Asn) + 7 tRNA(Asp) + 2 tRNA(Cys) + 14 tRNA(Gln) + 10 tRNA(Glu) + 27 tRNA(Gly) + 6 tRNA(His) + 20 tRNA(Ile) + 42 tRNA(Leu) + 21 tRNA(Lys) + 8 tRNA(Met) + 12 tRNA(Phe) + 9 tRNA(Pro) + 25 tRNA(Ser) + 20 tRNA(Thr) + 4 tRNA(Trp) + 13 tRNA(Tyr) + 23 tRNA(Val) + YIL134W_peptide in the cytoplasm. r_YIL134W_peptide_translation, no gene assigned.
- 1242 H2O + 621 ATP + 621 GTP + 15 Ala-tRNA(Ala) + 17 Arg-tRNA(Arg) + 15 Asn-tRNA(Asn) + 19 Asp-tRNA(Asp) + 4 Cys-tRNA(Cys) + 14 Gln-tRNA(Gln) + 21 Glu-tRNA(Glu) + 13 Gly-tRNA(Gly) + 5 His-tRNA(His) + 22 Ile-tRNA(Ile) + 29 Leu-tRNA(Leu) + 15 Lys-tRNA(Lys) + 8 Met-tRNA(Met) + 15 Phe-tRNA(Phe) + 16 Pro-tRNA(Pro) + 20 Ser-tRNA(Ser) + 19 Thr-tRNA(Thr) + 2 Trp-tRNA(Trp) + 9 Tyr-tRNA(Tyr) + 32 Val-tRNA(Val) → 1242 H+ + 1242 phosphate + 621 ADP + 621 GDP + 15 tRNA(Ala) + 17 tRNA(Arg) + 15 tRNA(Asn) + 19 tRNA(Asp) + 4 tRNA(Cys) + 14 tRNA(Gln) + 21 tRNA(Glu) + 13 tRNA(Gly) + 5 tRNA(His) + 22 tRNA(Ile) + 29 tRNA(Leu) + 15 tRNA(Lys) + 8 tRNA(Met) + 15 tRNA(Phe) + 16 tRNA(Pro) + 20 tRNA(Ser) + 19 tRNA(Thr) + 2 tRNA(Trp) + 9 tRNA(Tyr) + 32 tRNA(Val) + YIL145C_peptide in the cytoplasm. r_YIL145C_peptide_translation, no gene assigned.
- 2602 H2O + 1301 ATP + 1301 GTP + 53 Ala-tRNA(Ala) + 30 Arg-tRNA(Arg) + 33 Asn-tRNA(Asn) + 36 Asp-tRNA(Asp) + 8 Cys-tRNA(Cys) + 21 Gln-tRNA(Gln) + 34 Glu-tRNA(Glu) + 40 Gly-tRNA(Gly) + 13 His-tRNA(His) + 32 Ile-tRNA(Ile) + 60 Leu-tRNA(Leu) + 42 Lys-tRNA(Lys) + 19 Met-tRNA(Met) + 29 Phe-tRNA(Phe) + 32 Pro-tRNA(Pro) + 41 Ser-tRNA(Ser) + 46 Thr-tRNA(Thr) + 9 Trp-tRNA(Trp) + 23 Tyr-tRNA(Tyr) + 49 Val-tRNA(Val) → 2602 H+ + 2602 phosphate + 1301 ADP + 1301 GDP + 53 tRNA(Ala) + 30 tRNA(Arg) + 33 tRNA(Asn) + 36 tRNA(Asp) + 8 tRNA(Cys) + 21 tRNA(Gln) + 34 tRNA(Glu) + 40 tRNA(Gly) + 13 tRNA(His) + 32 tRNA(Ile) + 60 tRNA(Leu) + 42 tRNA(Lys) + 19 tRNA(Met) + 29 tRNA(Phe) + 32 tRNA(Pro) + 41 tRNA(Ser) + 46 tRNA(Thr) + 9 tRNA(Trp) + 23 tRNA(Tyr) + 49 tRNA(Val) + YIL155C_peptide in the cytoplasm. r_YIL155C_peptide_translation, no gene assigned.
- 1674 H2O + 837 ATP + 837 GTP + 44 Ala-tRNA(Ala) + 19 Arg-tRNA(Arg) + 28 Asn-tRNA(Asn) + 19 Asp-tRNA(Asp) + 8 Cys-tRNA(Cys) + 16 Gln-tRNA(Gln) + 26 Glu-tRNA(Glu) + 38 Gly-tRNA(Gly) + 4 His-tRNA(His) + 33 Ile-tRNA(Ile) + 37 Leu-tRNA(Leu) + 27 Lys-tRNA(Lys) + 9 Met-tRNA(Met) + 14 Phe-tRNA(Phe) + 19 Pro-tRNA(Pro) + 24 Ser-tRNA(Ser) + 15 Thr-tRNA(Thr) + 9 Tyr-tRNA(Tyr) + 29 Val-tRNA(Val) → 1674 H+ + 1674 phosphate + 837 ADP + 837 GDP + 44 tRNA(Ala) + 19 tRNA(Arg) + 28 tRNA(Asn) + 19 tRNA(Asp) + 8 tRNA(Cys) + 16 tRNA(Gln) + 26 tRNA(Glu) + 38 tRNA(Gly) + 4 tRNA(His) + 33 tRNA(Ile) + 37 tRNA(Leu) + 27 tRNA(Lys) + 9 tRNA(Met) + 14 tRNA(Phe) + 19 tRNA(Pro) + 24 tRNA(Ser) + 15 tRNA(Thr) + 9 tRNA(Tyr) + 29 tRNA(Val) + YIL160C_peptide in the cytoplasm. r_YIL160C_peptide_translation, no gene assigned.
- 2134 H2O + 1067 ATP + 1067 GTP + 34 Ala-tRNA(Ala) + 13 Arg-tRNA(Arg) + 44 Asn-tRNA(Asn) + 32 Asp-tRNA(Asp) + 2 Cys-tRNA(Cys) + 19 Gln-tRNA(Gln) + 30 Glu-tRNA(Glu) + 31 Gly-tRNA(Gly) + 4 His-tRNA(His) + 19 Ile-tRNA(Ile) + 39 Leu-tRNA(Leu) + 26 Lys-tRNA(Lys) + 12 Met-tRNA(Met) + 39 Phe-tRNA(Phe) + 26 Pro-tRNA(Pro) + 48 Ser-tRNA(Ser) + 39 Thr-tRNA(Thr) + 16 Trp-tRNA(Trp) + 31 Tyr-tRNA(Tyr) + 29 Val-tRNA(Val) → 2134 H+ + 2134 phosphate + 1067 ADP + 1067 GDP + 34 tRNA(Ala) + 13 tRNA(Arg) + 44 tRNA(Asn) + 32 tRNA(Asp) + 2 tRNA(Cys) + 19 tRNA(Gln) + 30 tRNA(Glu) + 31 tRNA(Gly) + 4 tRNA(His) + 19 tRNA(Ile) + 39 tRNA(Leu) + 26 tRNA(Lys) + 12 tRNA(Met) + 39 tRNA(Phe) + 26 tRNA(Pro) + 48 tRNA(Ser) + 39 tRNA(Thr) + 16 tRNA(Trp) + 31 tRNA(Tyr) + 29 tRNA(Val) + YIL162W_peptide in the cytoplasm. r_YIL162W_peptide_translation, no gene assigned.
- 2362 H2O + 1181 ATP + 1181 GTP + 29 Ala-tRNA(Ala) + 30 Arg-tRNA(Arg) + 36 Asn-tRNA(Asn) + 42 Asp-tRNA(Asp) + 5 Cys-tRNA(Cys) + 11 Gln-tRNA(Gln) + 50 Glu-tRNA(Glu) + 33 Gly-tRNA(Gly) + 14 His-tRNA(His) + 34 Ile-tRNA(Ile) + 38 Leu-tRNA(Leu) + 44 Lys-tRNA(Lys) + 11 Met-tRNA(Met) + 36 Phe-tRNA(Phe) + 30 Pro-tRNA(Pro) + 50 Ser-tRNA(Ser) + 29 Thr-tRNA(Thr) + 20 Trp-tRNA(Trp) + 27 Tyr-tRNA(Tyr) + 21 Val-tRNA(Val) → 2362 H+ + 2362 phosphate + 1181 ADP + 1181 GDP + 29 tRNA(Ala) + 30 tRNA(Arg) + 36 tRNA(Asn) + 42 tRNA(Asp) + 5 tRNA(Cys) + 11 tRNA(Gln) + 50 tRNA(Glu) + 33 tRNA(Gly) + 14 tRNA(His) + 34 tRNA(Ile) + 38 tRNA(Leu) + 44 tRNA(Lys) + 11 tRNA(Met) + 36 tRNA(Phe) + 30 tRNA(Pro) + 50 tRNA(Ser) + 29 tRNA(Thr) + 20 tRNA(Trp) + 27 tRNA(Tyr) + 21 tRNA(Val) + YIL172C_peptide in the cytoplasm. r_YIL172C_peptide_translation, no gene assigned.
- 1846 H2O + 923 ATP + 923 GTP + 29 Ala-tRNA(Ala) + 15 Arg-tRNA(Arg) + 19 Asn-tRNA(Asn) + 21 Asp-tRNA(Asp) + 11 Cys-tRNA(Cys) + 14 Gln-tRNA(Gln) + 30 Glu-tRNA(Glu) + 38 Gly-tRNA(Gly) + 15 His-tRNA(His) + 30 Ile-tRNA(Ile) + 41 Leu-tRNA(Leu) + 23 Lys-tRNA(Lys) + 11 Met-tRNA(Met) + 16 Phe-tRNA(Phe) + 29 Pro-tRNA(Pro) + 33 Ser-tRNA(Ser) + 33 Thr-tRNA(Thr) + 6 Trp-tRNA(Trp) + 10 Tyr-tRNA(Tyr) + 37 Val-tRNA(Val) → 1846 H+ + 1846 phosphate + 923 ADP + 923 GDP + 29 tRNA(Ala) + 15 tRNA(Arg) + 19 tRNA(Asn) + 21 tRNA(Asp) + 11 tRNA(Cys) + 14 tRNA(Gln) + 30 tRNA(Glu) + 38 tRNA(Gly) + 15 tRNA(His) + 30 tRNA(Ile) + 41 tRNA(Leu) + 23 tRNA(Lys) + 11 tRNA(Met) + 16 tRNA(Phe) + 29 tRNA(Pro) + 33 tRNA(Ser) + 33 tRNA(Thr) + 6 tRNA(Trp) + 10 tRNA(Tyr) + 37 tRNA(Val) + YIR027C_peptide in the cytoplasm. r_YIR027C_peptide_translation, no gene assigned.
- 2546 H2O + 1273 ATP + 1273 GTP + 54 Ala-tRNA(Ala) + 23 Arg-tRNA(Arg) + 36 Asn-tRNA(Asn) + 23 Asp-tRNA(Asp) + 14 Cys-tRNA(Cys) + 12 Gln-tRNA(Gln) + 22 Glu-tRNA(Glu) + 42 Gly-tRNA(Gly) + 8 His-tRNA(His) + 51 Ile-tRNA(Ile) + 57 Leu-tRNA(Leu) + 25 Lys-tRNA(Lys) + 12 Met-tRNA(Met) + 55 Phe-tRNA(Phe) + 28 Pro-tRNA(Pro) + 44 Ser-tRNA(Ser) + 32 Thr-tRNA(Thr) + 22 Trp-tRNA(Trp) + 29 Tyr-tRNA(Tyr) + 47 Val-tRNA(Val) → 2546 H+ + 2546 phosphate + 1273 ADP + 1273 GDP + 54 tRNA(Ala) + 23 tRNA(Arg) + 36 tRNA(Asn) + 23 tRNA(Asp) + 14 tRNA(Cys) + 12 tRNA(Gln) + 22 tRNA(Glu) + 42 tRNA(Gly) + 8 tRNA(His) + 51 tRNA(Ile) + 57 tRNA(Leu) + 25 tRNA(Lys) + 12 tRNA(Met) + 55 tRNA(Phe) + 28 tRNA(Pro) + 44 tRNA(Ser) + 32 tRNA(Thr) + 22 tRNA(Trp) + 29 tRNA(Tyr) + 47 tRNA(Val) + YIR028W_peptide in the cytoplasm. r_YIR028W_peptide_translation, no gene assigned.
- 1378 H2O + 689 ATP + 689 GTP + 19 Ala-tRNA(Ala) + 20 Arg-tRNA(Arg) + 11 Asn-tRNA(Asn) + 21 Asp-tRNA(Asp) + 3 Cys-tRNA(Cys) + 7 Gln-tRNA(Gln) + 29 Glu-tRNA(Glu) + 33 Gly-tRNA(Gly) + 13 His-tRNA(His) + 28 Ile-tRNA(Ile) + 18 Leu-tRNA(Leu) + 22 Lys-tRNA(Lys) + 6 Met-tRNA(Met) + 18 Phe-tRNA(Phe) + 13 Pro-tRNA(Pro) + 23 Ser-tRNA(Ser) + 15 Thr-tRNA(Thr) + 9 Trp-tRNA(Trp) + 9 Tyr-tRNA(Tyr) + 27 Val-tRNA(Val) → 1378 H+ + 1378 phosphate + 689 ADP + 689 GDP + 19 tRNA(Ala) + 20 tRNA(Arg) + 11 tRNA(Asn) + 21 tRNA(Asp) + 3 tRNA(Cys) + 7 tRNA(Gln) + 29 tRNA(Glu) + 33 tRNA(Gly) + 13 tRNA(His) + 28 tRNA(Ile) + 18 tRNA(Leu) + 22 tRNA(Lys) + 6 tRNA(Met) + 18 tRNA(Phe) + 13 tRNA(Pro) + 23 tRNA(Ser) + 15 tRNA(Thr) + 9 tRNA(Trp) + 9 tRNA(Tyr) + 27 tRNA(Val) + YIR029W_peptide in the cytoplasm. r_YIR029W_peptide_translation, no gene assigned.
- 2222 H2O + 1111 ATP + 1111 GTP + 40 Ala-tRNA(Ala) + 27 Arg-tRNA(Arg) + 30 Asn-tRNA(Asn) + 36 Asp-tRNA(Asp) + 6 Cys-tRNA(Cys) + 17 Gln-tRNA(Gln) + 33 Glu-tRNA(Glu) + 27 Gly-tRNA(Gly) + 15 His-tRNA(His) + 40 Ile-tRNA(Ile) + 52 Leu-tRNA(Leu) + 34 Lys-tRNA(Lys) + 19 Met-tRNA(Met) + 22 Phe-tRNA(Phe) + 31 Pro-tRNA(Pro) + 30 Ser-tRNA(Ser) + 37 Thr-tRNA(Thr) + 8 Trp-tRNA(Trp) + 19 Tyr-tRNA(Tyr) + 32 Val-tRNA(Val) → 2222 H+ + 2222 phosphate + 1111 ADP + 1111 GDP + 40 tRNA(Ala) + 27 tRNA(Arg) + 30 tRNA(Asn) + 36 tRNA(Asp) + 6 tRNA(Cys) + 17 tRNA(Gln) + 33 tRNA(Glu) + 27 tRNA(Gly) + 15 tRNA(His) + 40 tRNA(Ile) + 52 tRNA(Leu) + 34 tRNA(Lys) + 19 tRNA(Met) + 22 tRNA(Phe) + 31 tRNA(Pro) + 30 tRNA(Ser) + 37 tRNA(Thr) + 8 tRNA(Trp) + 19 tRNA(Tyr) + 32 tRNA(Val) + YIR031C_peptide in the cytoplasm. r_YIR031C_peptide_translation, no gene assigned.
- 786 H2O + 393 ATP + 393 GTP + 10 Ala-tRNA(Ala) + 6 Arg-tRNA(Arg) + 9 Asn-tRNA(Asn) + 8 Asp-tRNA(Asp) + 5 Cys-tRNA(Cys) + 9 Gln-tRNA(Gln) + 17 Glu-tRNA(Glu) + 11 Gly-tRNA(Gly) + 6 His-tRNA(His) + 12 Ile-tRNA(Ile) + 16 Leu-tRNA(Leu) + 11 Lys-tRNA(Lys) + 5 Met-tRNA(Met) + 7 Phe-tRNA(Phe) + 10 Pro-tRNA(Pro) + 15 Ser-tRNA(Ser) + 14 Thr-tRNA(Thr) + 2 Trp-tRNA(Trp) + 5 Tyr-tRNA(Tyr) + 18 Val-tRNA(Val) → 786 H+ + 786 phosphate + 393 ADP + 393 GDP + 10 tRNA(Ala) + 6 tRNA(Arg) + 9 tRNA(Asn) + 8 tRNA(Asp) + 5 tRNA(Cys) + 9 tRNA(Gln) + 17 tRNA(Glu) + 11 tRNA(Gly) + 6 tRNA(His) + 12 tRNA(Ile) + 16 tRNA(Leu) + 11 tRNA(Lys) + 5 tRNA(Met) + 7 tRNA(Phe) + 10 tRNA(Pro) + 15 tRNA(Ser) + 14 tRNA(Thr) + 2 tRNA(Trp) + 5 tRNA(Tyr) + 18 tRNA(Val) + YIR032C_peptide in the cytoplasm. r_YIR032C_peptide_translation, no gene assigned.
- 1498 H2O + 749 ATP + 749 GTP + 37 Ala-tRNA(Ala) + 22 Arg-tRNA(Arg) + 14 Asn-tRNA(Asn) + 22 Asp-tRNA(Asp) + 4 Cys-tRNA(Cys) + 9 Gln-tRNA(Gln) + 18 Glu-tRNA(Glu) + 21 Gly-tRNA(Gly) + 11 His-tRNA(His) + 25 Ile-tRNA(Ile) + 35 Leu-tRNA(Leu) + 26 Lys-tRNA(Lys) + 5 Met-tRNA(Met) + 17 Phe-tRNA(Phe) + 28 Pro-tRNA(Pro) + 17 Ser-tRNA(Ser) + 25 Thr-tRNA(Thr) + 5 Trp-tRNA(Trp) + 9 Tyr-tRNA(Tyr) + 24 Val-tRNA(Val) → 1498 H+ + 1498 phosphate + 749 ADP + 749 GDP + 37 tRNA(Ala) + 22 tRNA(Arg) + 14 tRNA(Asn) + 22 tRNA(Asp) + 4 tRNA(Cys) + 9 tRNA(Gln) + 18 tRNA(Glu) + 21 tRNA(Gly) + 11 tRNA(His) + 25 tRNA(Ile) + 35 tRNA(Leu) + 26 tRNA(Lys) + 5 tRNA(Met) + 17 tRNA(Phe) + 28 tRNA(Pro) + 17 tRNA(Ser) + 25 tRNA(Thr) + 5 tRNA(Trp) + 9 tRNA(Tyr) + 24 tRNA(Val) + YIR034C_peptide in the cytoplasm. r_YIR034C_peptide_translation, no gene assigned.
- 1058 H2O + 529 ATP + 529 GTP + 20 Ala-tRNA(Ala) + 13 Arg-tRNA(Arg) + 8 Asn-tRNA(Asn) + 15 Asp-tRNA(Asp) + 4 Cys-tRNA(Cys) + 13 Gln-tRNA(Gln) + 16 Glu-tRNA(Glu) + 21 Gly-tRNA(Gly) + 3 His-tRNA(His) + 16 Ile-tRNA(Ile) + 27 Leu-tRNA(Leu) + 16 Lys-tRNA(Lys) + 7 Met-tRNA(Met) + 8 Phe-tRNA(Phe) + 12 Pro-tRNA(Pro) + 21 Ser-tRNA(Ser) + 9 Thr-tRNA(Thr) + 2 Trp-tRNA(Trp) + 8 Tyr-tRNA(Tyr) + 25 Val-tRNA(Val) → 1058 H+ + 1058 phosphate + 529 ADP + 529 GDP + 20 tRNA(Ala) + 13 tRNA(Arg) + 8 tRNA(Asn) + 15 tRNA(Asp) + 4 tRNA(Cys) + 13 tRNA(Gln) + 16 tRNA(Glu) + 21 tRNA(Gly) + 3 tRNA(His) + 16 tRNA(Ile) + 27 tRNA(Leu) + 16 tRNA(Lys) + 7 tRNA(Met) + 8 tRNA(Phe) + 12 tRNA(Pro) + 21 tRNA(Ser) + 9 tRNA(Thr) + 2 tRNA(Trp) + 8 tRNA(Tyr) + 25 tRNA(Val) + YIR036C_peptide in the cytoplasm. r_YIR036C_peptide_translation, no gene assigned.
- 658 H2O + 329 ATP + 329 GTP + 4 Ala-tRNA(Ala) + 3 Arg-tRNA(Arg) + 6 Asn-tRNA(Asn) + 7 Asp-tRNA(Asp) + 3 Cys-tRNA(Cys) + 8 Gln-tRNA(Gln) + 15 Glu-tRNA(Glu) + 14 Gly-tRNA(Gly) + His-tRNA(His) + 8 Ile-tRNA(Ile) + 14 Leu-tRNA(Leu) + 21 Lys-tRNA(Lys) + 4 Met-tRNA(Met) + 12 Phe-tRNA(Phe) + 9 Pro-tRNA(Pro) + 10 Ser-tRNA(Ser) + 5 Thr-tRNA(Thr) + Trp-tRNA(Trp) + 8 Tyr-tRNA(Tyr) + 11 Val-tRNA(Val) → 658 H+ + 658 phosphate + 329 ADP + 329 GDP + 4 tRNA(Ala) + 3 tRNA(Arg) + 6 tRNA(Asn) + 7 tRNA(Asp) + 3 tRNA(Cys) + 8 tRNA(Gln) + 15 tRNA(Glu) + 14 tRNA(Gly) + tRNA(His) + 8 tRNA(Ile) + 14 tRNA(Leu) + 21 tRNA(Lys) + 4 tRNA(Met) + 12 tRNA(Phe) + 9 tRNA(Pro) + 10 tRNA(Ser) + 5 tRNA(Thr) + tRNA(Trp) + 8 tRNA(Tyr) + 11 tRNA(Val) + YIR037W_peptide in the cytoplasm. r_YIR037W_peptide_translation, no gene assigned.
- 942 H2O + 471 ATP + 471 GTP + 18 Ala-tRNA(Ala) + 9 Arg-tRNA(Arg) + 7 Asn-tRNA(Asn) + 14 Asp-tRNA(Asp) + 8 Gln-tRNA(Gln) + 17 Glu-tRNA(Glu) + 11 Gly-tRNA(Gly) + 7 His-tRNA(His) + 16 Ile-tRNA(Ile) + 26 Leu-tRNA(Leu) + 19 Lys-tRNA(Lys) + 7 Met-tRNA(Met) + 14 Phe-tRNA(Phe) + 13 Pro-tRNA(Pro) + 21 Ser-tRNA(Ser) + 3 Thr-tRNA(Thr) + 3 Trp-tRNA(Trp) + 11 Tyr-tRNA(Tyr) + 11 Val-tRNA(Val) → 942 H+ + 942 phosphate + 471 ADP + 471 GDP + 18 tRNA(Ala) + 9 tRNA(Arg) + 7 tRNA(Asn) + 14 tRNA(Asp) + 8 tRNA(Gln) + 17 tRNA(Glu) + 11 tRNA(Gly) + 7 tRNA(His) + 16 tRNA(Ile) + 26 tRNA(Leu) + 19 tRNA(Lys) + 7 tRNA(Met) + 14 tRNA(Phe) + 13 tRNA(Pro) + 21 tRNA(Ser) + 3 tRNA(Thr) + 3 tRNA(Trp) + 11 tRNA(Tyr) + 11 tRNA(Val) + YIR038C_peptide in the cytoplasm. r_YIR038C_peptide_translation, no gene assigned.
- 478 H2O + 239 ATP + 239 GTP + 6 Ala-tRNA(Ala) + 10 Arg-tRNA(Arg) + 3 Asn-tRNA(Asn) + 5 Asp-tRNA(Asp) + Cys-tRNA(Cys) + 6 Gln-tRNA(Gln) + 13 Glu-tRNA(Glu) + 6 Gly-tRNA(Gly) + His-tRNA(His) + 6 Ile-tRNA(Ile) + 11 Leu-tRNA(Leu) + 11 Lys-tRNA(Lys) + 2 Met-tRNA(Met) + 9 Phe-tRNA(Phe) + 3 Pro-tRNA(Pro) + 10 Ser-tRNA(Ser) + 2 Thr-tRNA(Thr) + 3 Trp-tRNA(Trp) + 5 Tyr-tRNA(Tyr) + 6 Val-tRNA(Val) → 478 H+ + 478 phosphate + 239 ADP + 239 GDP + 6 tRNA(Ala) + 10 tRNA(Arg) + 3 tRNA(Asn) + 5 tRNA(Asp) + tRNA(Cys) + 6 tRNA(Gln) + 13 tRNA(Glu) + 6 tRNA(Gly) + tRNA(His) + 6 tRNA(Ile) + 11 tRNA(Leu) + 11 tRNA(Lys) + 2 tRNA(Met) + 9 tRNA(Phe) + 3 tRNA(Pro) + 10 tRNA(Ser) + 2 tRNA(Thr) + 3 tRNA(Trp) + 5 tRNA(Tyr) + 6 tRNA(Val) + YJL003W_peptide in the cytoplasm. r_YJL003W_peptide_translation, no gene assigned.
- 8110 H2O + 4055 ATP + 4055 GTP + 94 Ala-tRNA(Ala) + 102 Arg-tRNA(Arg) + 155 Asn-tRNA(Asn) + 125 Asp-tRNA(Asp) + 20 Cys-tRNA(Cys) + 63 Gln-tRNA(Gln) + 118 Glu-tRNA(Glu) + 82 Gly-tRNA(Gly) + 55 His-tRNA(His) + 112 Ile-tRNA(Ile) + 211 Leu-tRNA(Leu) + 135 Lys-tRNA(Lys) + 52 Met-tRNA(Met) + 74 Phe-tRNA(Phe) + 87 Pro-tRNA(Pro) + 241 Ser-tRNA(Ser) + 133 Thr-tRNA(Thr) + 12 Trp-tRNA(Trp) + 55 Tyr-tRNA(Tyr) + 101 Val-tRNA(Val) → 8110 H+ + 8110 phosphate + 4055 ADP + 4055 GDP + 94 tRNA(Ala) + 102 tRNA(Arg) + 155 tRNA(Asn) + 125 tRNA(Asp) + 20 tRNA(Cys) + 63 tRNA(Gln) + 118 tRNA(Glu) + 82 tRNA(Gly) + 55 tRNA(His) + 112 tRNA(Ile) + 211 tRNA(Leu) + 135 tRNA(Lys) + 52 tRNA(Met) + 74 tRNA(Phe) + 87 tRNA(Pro) + 241 tRNA(Ser) + 133 tRNA(Thr) + 12 tRNA(Trp) + 55 tRNA(Tyr) + 101 tRNA(Val) + YJL005W_peptide in the cytoplasm. r_YJL005W_peptide_translation, no gene assigned.
- 1602 H2O + 801 ATP + 801 GTP + 35 Ala-tRNA(Ala) + 15 Arg-tRNA(Arg) + 23 Asn-tRNA(Asn) + 23 Asp-tRNA(Asp) + 2 Cys-tRNA(Cys) + 9 Gln-tRNA(Gln) + 45 Glu-tRNA(Glu) + 14 Gly-tRNA(Gly) + 10 His-tRNA(His) + 24 Ile-tRNA(Ile) + 36 Leu-tRNA(Leu) + 35 Lys-tRNA(Lys) + 12 Met-tRNA(Met) + 30 Phe-tRNA(Phe) + 12 Pro-tRNA(Pro) + 25 Ser-tRNA(Ser) + 14 Thr-tRNA(Thr) + 6 Trp-tRNA(Trp) + 11 Tyr-tRNA(Tyr) + 19 Val-tRNA(Val) → 1602 H+ + 1602 phosphate + 801 ADP + 801 GDP + 35 tRNA(Ala) + 15 tRNA(Arg) + 23 tRNA(Asn) + 23 tRNA(Asp) + 2 tRNA(Cys) + 9 tRNA(Gln) + 45 tRNA(Glu) + 14 tRNA(Gly) + 10 tRNA(His) + 24 tRNA(Ile) + 36 tRNA(Leu) + 35 tRNA(Lys) + 12 tRNA(Met) + 30 tRNA(Phe) + 12 tRNA(Pro) + 25 tRNA(Ser) + 14 tRNA(Thr) + 6 tRNA(Trp) + 11 tRNA(Tyr) + 19 tRNA(Val) + YJL026W_peptide in the cytoplasm. r_YJL026W_peptide_translation, no gene assigned.
- 2542 H2O + 1271 ATP + 1271 GTP + 58 Ala-tRNA(Ala) + 37 Arg-tRNA(Arg) + 23 Asn-tRNA(Asn) + 35 Asp-tRNA(Asp) + 10 Cys-tRNA(Cys) + 20 Gln-tRNA(Gln) + 38 Glu-tRNA(Glu) + 59 Gly-tRNA(Gly) + 25 His-tRNA(His) + 31 Ile-tRNA(Ile) + 48 Leu-tRNA(Leu) + 34 Lys-tRNA(Lys) + 16 Met-tRNA(Met) + 20 Phe-tRNA(Phe) + 24 Pro-tRNA(Pro) + 40 Ser-tRNA(Ser) + 46 Thr-tRNA(Thr) + 6 Trp-tRNA(Trp) + 20 Tyr-tRNA(Tyr) + 45 Val-tRNA(Val) → 2542 H+ + 2542 phosphate + 1271 ADP + 1271 GDP + 58 tRNA(Ala) + 37 tRNA(Arg) + 23 tRNA(Asn) + 35 tRNA(Asp) + 10 tRNA(Cys) + 20 tRNA(Gln) + 38 tRNA(Glu) + 59 tRNA(Gly) + 25 tRNA(His) + 31 tRNA(Ile) + 48 tRNA(Leu) + 34 tRNA(Lys) + 16 tRNA(Met) + 20 tRNA(Phe) + 24 tRNA(Pro) + 40 tRNA(Ser) + 46 tRNA(Thr) + 6 tRNA(Trp) + 20 tRNA(Tyr) + 45 tRNA(Val) + YJL045W_peptide in the cytoplasm. r_YJL045W_peptide_translation, no gene assigned.
- 1642 H2O + 821 ATP + 821 GTP + 19 Ala-tRNA(Ala) + 15 Arg-tRNA(Arg) + 33 Asn-tRNA(Asn) + 27 Asp-tRNA(Asp) + 5 Cys-tRNA(Cys) + 13 Gln-tRNA(Gln) + 24 Glu-tRNA(Glu) + 24 Gly-tRNA(Gly) + 7 His-tRNA(His) + 29 Ile-tRNA(Ile) + 37 Leu-tRNA(Leu) + 36 Lys-tRNA(Lys) + 13 Met-tRNA(Met) + 22 Phe-tRNA(Phe) + 11 Pro-tRNA(Pro) + 34 Ser-tRNA(Ser) + 18 Thr-tRNA(Thr) + 6 Trp-tRNA(Trp) + 20 Tyr-tRNA(Tyr) + 17 Val-tRNA(Val) → 1642 H+ + 1642 phosphate + 821 ADP + 821 GDP + 19 tRNA(Ala) + 15 tRNA(Arg) + 33 tRNA(Asn) + 27 tRNA(Asp) + 5 tRNA(Cys) + 13 tRNA(Gln) + 24 tRNA(Glu) + 24 tRNA(Gly) + 7 tRNA(His) + 29 tRNA(Ile) + 37 tRNA(Leu) + 36 tRNA(Lys) + 13 tRNA(Met) + 22 tRNA(Phe) + 11 tRNA(Pro) + 34 tRNA(Ser) + 18 tRNA(Thr) + 6 tRNA(Trp) + 20 tRNA(Tyr) + 17 tRNA(Val) + YJL046W_peptide in the cytoplasm. r_YJL046W_peptide_translation, no gene assigned.
- 1334 H2O + 667 ATP + 667 GTP + 35 Ala-tRNA(Ala) + 11 Arg-tRNA(Arg) + 10 Asn-tRNA(Asn) + 25 Asp-tRNA(Asp) + 2 Cys-tRNA(Cys) + 7 Gln-tRNA(Gln) + 12 Glu-tRNA(Glu) + 26 Gly-tRNA(Gly) + 8 His-tRNA(His) + 23 Ile-tRNA(Ile) + 20 Leu-tRNA(Leu) + 28 Lys-tRNA(Lys) + 8 Met-tRNA(Met) + 9 Phe-tRNA(Phe) + 13 Pro-tRNA(Pro) + 23 Ser-tRNA(Ser) + 23 Thr-tRNA(Thr) + 3 Trp-tRNA(Trp) + 12 Tyr-tRNA(Tyr) + 35 Val-tRNA(Val) → 1334 H+ + 1334 phosphate + 667 ADP + 667 GDP + 35 tRNA(Ala) + 11 tRNA(Arg) + 10 tRNA(Asn) + 25 tRNA(Asp) + 2 tRNA(Cys) + 7 tRNA(Gln) + 12 tRNA(Glu) + 26 tRNA(Gly) + 8 tRNA(His) + 23 tRNA(Ile) + 20 tRNA(Leu) + 28 tRNA(Lys) + 8 tRNA(Met) + 9 tRNA(Phe) + 13 tRNA(Pro) + 23 tRNA(Ser) + 23 tRNA(Thr) + 3 tRNA(Trp) + 12 tRNA(Tyr) + 35 tRNA(Val) + YJL052W_peptide in the cytoplasm. r_YJL052W_peptide_translation, no gene assigned.
- 1782 H2O + 891 ATP + 891 GTP + 34 Ala-tRNA(Ala) + 16 Arg-tRNA(Arg) + 29 Asn-tRNA(Asn) + 16 Asp-tRNA(Asp) + 6 Cys-tRNA(Cys) + 13 Gln-tRNA(Gln) + 35 Glu-tRNA(Glu) + 23 Gly-tRNA(Gly) + 6 His-tRNA(His) + 35 Ile-tRNA(Ile) + 40 Leu-tRNA(Leu) + 32 Lys-tRNA(Lys) + 6 Met-tRNA(Met) + 25 Phe-tRNA(Phe) + 24 Pro-tRNA(Pro) + 26 Ser-tRNA(Ser) + 29 Thr-tRNA(Thr) + 5 Trp-tRNA(Trp) + 19 Tyr-tRNA(Tyr) + 26 Val-tRNA(Val) → 1782 H+ + 1782 phosphate + 891 ADP + 891 GDP + 34 tRNA(Ala) + 16 tRNA(Arg) + 29 tRNA(Asn) + 16 tRNA(Asp) + 6 tRNA(Cys) + 13 tRNA(Gln) + 35 tRNA(Glu) + 23 tRNA(Gly) + 6 tRNA(His) + 35 tRNA(Ile) + 40 tRNA(Leu) + 32 tRNA(Lys) + 6 tRNA(Met) + 25 tRNA(Phe) + 24 tRNA(Pro) + 26 tRNA(Ser) + 29 tRNA(Thr) + 5 tRNA(Trp) + 19 tRNA(Tyr) + 26 tRNA(Val) + YJL060W_peptide in the cytoplasm. r_YJL060W_peptide_translation, no gene assigned.
- 3326 H2O + 1663 ATP + 1663 GTP + 48 Ala-tRNA(Ala) + 18 Arg-tRNA(Arg) + 46 Asn-tRNA(Asn) + 43 Asp-tRNA(Asp) + 11 Cys-tRNA(Cys) + 42 Gln-tRNA(Gln) + 23 Glu-tRNA(Glu) + 36 Gly-tRNA(Gly) + 22 His-tRNA(His) + 70 Ile-tRNA(Ile) + 105 Leu-tRNA(Leu) + 31 Lys-tRNA(Lys) + 23 Met-tRNA(Met) + 67 Phe-tRNA(Phe) + 33 Pro-tRNA(Pro) + 64 Ser-tRNA(Ser) + 47 Thr-tRNA(Thr) + 24 Trp-tRNA(Trp) + 25 Tyr-tRNA(Tyr) + 53 Val-tRNA(Val) → 3326 H+ + 3326 phosphate + 1663 ADP + 1663 GDP + 48 tRNA(Ala) + 18 tRNA(Arg) + 46 tRNA(Asn) + 43 tRNA(Asp) + 11 tRNA(Cys) + 42 tRNA(Gln) + 23 tRNA(Glu) + 36 tRNA(Gly) + 22 tRNA(His) + 70 tRNA(Ile) + 105 tRNA(Leu) + 31 tRNA(Lys) + 23 tRNA(Met) + 67 tRNA(Phe) + 33 tRNA(Pro) + 64 tRNA(Ser) + 47 tRNA(Thr) + 24 tRNA(Trp) + 25 tRNA(Tyr) + 53 tRNA(Val) + YJL062W_peptide in the cytoplasm. r_YJL062W_peptide_translation, no gene assigned.
- 1202 H2O + 601 ATP + 601 GTP + 20 Ala-tRNA(Ala) + 8 Arg-tRNA(Arg) + 15 Asn-tRNA(Asn) + 19 Asp-tRNA(Asp) + 5 Cys-tRNA(Cys) + 11 Gln-tRNA(Gln) + 16 Glu-tRNA(Glu) + 24 Gly-tRNA(Gly) + 13 His-tRNA(His) + 14 Ile-tRNA(Ile) + 22 Leu-tRNA(Leu) + 22 Lys-tRNA(Lys) + 5 Met-tRNA(Met) + 18 Phe-tRNA(Phe) + 16 Pro-tRNA(Pro) + 19 Ser-tRNA(Ser) + 11 Thr-tRNA(Thr) + 5 Trp-tRNA(Trp) + 19 Tyr-tRNA(Tyr) + 18 Val-tRNA(Val) → 1202 H+ + 1202 phosphate + 601 ADP + 601 GDP + 20 tRNA(Ala) + 8 tRNA(Arg) + 15 tRNA(Asn) + 19 tRNA(Asp) + 5 tRNA(Cys) + 11 tRNA(Gln) + 16 tRNA(Glu) + 24 tRNA(Gly) + 13 tRNA(His) + 14 tRNA(Ile) + 22 tRNA(Leu) + 22 tRNA(Lys) + 5 tRNA(Met) + 18 tRNA(Phe) + 16 tRNA(Pro) + 19 tRNA(Ser) + 11 tRNA(Thr) + 5 tRNA(Trp) + 19 tRNA(Tyr) + 18 tRNA(Val) + YJL068C_peptide in the cytoplasm. r_YJL068C_peptide_translation, no gene assigned.
- 2302 H2O + 1151 ATP + 1151 GTP + 29 Ala-tRNA(Ala) + 26 Arg-tRNA(Arg) + 36 Asn-tRNA(Asn) + 36 Asp-tRNA(Asp) + 5 Cys-tRNA(Cys) + 16 Gln-tRNA(Gln) + 31 Glu-tRNA(Glu) + 22 Gly-tRNA(Gly) + 20 His-tRNA(His) + 41 Ile-tRNA(Ile) + 62 Leu-tRNA(Leu) + 50 Lys-tRNA(Lys) + 11 Met-tRNA(Met) + 29 Phe-tRNA(Phe) + 26 Pro-tRNA(Pro) + 55 Ser-tRNA(Ser) + 24 Thr-tRNA(Thr) + 5 Trp-tRNA(Trp) + 20 Tyr-tRNA(Tyr) + 31 Val-tRNA(Val) → 2302 H+ + 2302 phosphate + 1151 ADP + 1151 GDP + 29 tRNA(Ala) + 26 tRNA(Arg) + 36 tRNA(Asn) + 36 tRNA(Asp) + 5 tRNA(Cys) + 16 tRNA(Gln) + 31 tRNA(Glu) + 22 tRNA(Gly) + 20 tRNA(His) + 41 tRNA(Ile) + 62 tRNA(Leu) + 50 tRNA(Lys) + 11 tRNA(Met) + 29 tRNA(Phe) + 26 tRNA(Pro) + 55 tRNA(Ser) + 24 tRNA(Thr) + 5 tRNA(Trp) + 20 tRNA(Tyr) + 31 tRNA(Val) + YJL071W_peptide in the cytoplasm. r_YJL071W_peptide_translation, no gene assigned.
- 1358 H2O + 679 ATP + 679 GTP + 25 Ala-tRNA(Ala) + 11 Arg-tRNA(Arg) + 23 Asn-tRNA(Asn) + 22 Asp-tRNA(Asp) + 7 Cys-tRNA(Cys) + 11 Gln-tRNA(Gln) + 21 Glu-tRNA(Glu) + 14 Gly-tRNA(Gly) + 9 His-tRNA(His) + 28 Ile-tRNA(Ile) + 26 Leu-tRNA(Leu) + 26 Lys-tRNA(Lys) + 10 Met-tRNA(Met) + 24 Phe-tRNA(Phe) + 8 Pro-tRNA(Pro) + 29 Ser-tRNA(Ser) + 19 Thr-tRNA(Thr) + Trp-tRNA(Trp) + 4 Tyr-tRNA(Tyr) + 21 Val-tRNA(Val) → 1358 H+ + 1358 phosphate + 679 ADP + 679 GDP + 25 tRNA(Ala) + 11 tRNA(Arg) + 23 tRNA(Asn) + 22 tRNA(Asp) + 7 tRNA(Cys) + 11 tRNA(Gln) + 21 tRNA(Glu) + 14 tRNA(Gly) + 9 tRNA(His) + 28 tRNA(Ile) + 26 tRNA(Leu) + 26 tRNA(Lys) + 10 tRNA(Met) + 24 tRNA(Phe) + 8 tRNA(Pro) + 29 tRNA(Ser) + 19 tRNA(Thr) + tRNA(Trp) + 4 tRNA(Tyr) + 21 tRNA(Val) + YJL088W_peptide in the cytoplasm. r_YJL088W_peptide_translation, no gene assigned.
- 1966 H2O + 983 ATP + 983 GTP + 24 Ala-tRNA(Ala) + 16 Arg-tRNA(Arg) + 29 Asn-tRNA(Asn) + 12 Asp-tRNA(Asp) + 9 Cys-tRNA(Cys) + 9 Gln-tRNA(Gln) + 13 Glu-tRNA(Glu) + 25 Gly-tRNA(Gly) + 3 His-tRNA(His) + 39 Ile-tRNA(Ile) + 75 Leu-tRNA(Leu) + 27 Lys-tRNA(Lys) + 9 Met-tRNA(Met) + 37 Phe-tRNA(Phe) + 19 Pro-tRNA(Pro) + 49 Ser-tRNA(Ser) + 32 Thr-tRNA(Thr) + 10 Trp-tRNA(Trp) + 24 Tyr-tRNA(Tyr) + 30 Val-tRNA(Val) → 1966 H+ + 1966 phosphate + 983 ADP + 983 GDP + 24 tRNA(Ala) + 16 tRNA(Arg) + 29 tRNA(Asn) + 12 tRNA(Asp) + 9 tRNA(Cys) + 9 tRNA(Gln) + 13 tRNA(Glu) + 25 tRNA(Gly) + 3 tRNA(His) + 39 tRNA(Ile) + 75 tRNA(Leu) + 27 tRNA(Lys) + 9 tRNA(Met) + 37 tRNA(Phe) + 19 tRNA(Pro) + 49 tRNA(Ser) + 32 tRNA(Thr) + 10 tRNA(Trp) + 24 tRNA(Tyr) + 30 tRNA(Val) + YJL091C_peptide in the cytoplasm. r_YJL091C_peptide_translation, no gene assigned.
- 874 H2O + 437 ATP + 437 GTP + 16 Ala-tRNA(Ala) + 8 Arg-tRNA(Arg) + 7 Asn-tRNA(Asn) + 2 Cys-tRNA(Cys) + 8 Gln-tRNA(Gln) + 4 Glu-tRNA(Glu) + 10 Gly-tRNA(Gly) + His-tRNA(His) + 18 Ile-tRNA(Ile) + 39 Leu-tRNA(Leu) + 12 Lys-tRNA(Lys) + 7 Met-tRNA(Met) + 12 Phe-tRNA(Phe) + 10 Pro-tRNA(Pro) + 20 Ser-tRNA(Ser) + 7 Thr-tRNA(Thr) + 3 Trp-tRNA(Trp) + 15 Tyr-tRNA(Tyr) + 19 Val-tRNA(Val) → 874 H+ + 874 phosphate + 437 ADP + 437 GDP + 16 tRNA(Ala) + 8 tRNA(Arg) + 7 tRNA(Asn) + 2 tRNA(Cys) + 8 tRNA(Gln) + 4 tRNA(Glu) + 10 tRNA(Gly) + tRNA(His) + 18 tRNA(Ile) + 39 tRNA(Leu) + 12 tRNA(Lys) + 7 tRNA(Met) + 12 tRNA(Phe) + 10 tRNA(Pro) + 20 tRNA(Ser) + 7 tRNA(Thr) + 3 tRNA(Trp) + 15 tRNA(Tyr) + 19 tRNA(Val) + YJL097W_peptide in the cytoplasm. r_YJL097W_peptide_translation, no gene assigned.
- 2434 H2O + 1217 ATP + 1217 GTP + 27 Ala-tRNA(Ala) + 29 Arg-tRNA(Arg) + 34 Asn-tRNA(Asn) + 28 Asp-tRNA(Asp) + 9 Cys-tRNA(Cys) + 31 Gln-tRNA(Gln) + 47 Glu-tRNA(Glu) + 25 Gly-tRNA(Gly) + 20 His-tRNA(His) + 26 Ile-tRNA(Ile) + 51 Leu-tRNA(Leu) + 38 Lys-tRNA(Lys) + 9 Met-tRNA(Met) + 31 Phe-tRNA(Phe) + 44 Pro-tRNA(Pro) + 57 Ser-tRNA(Ser) + 30 Thr-tRNA(Thr) + 15 Trp-tRNA(Trp) + 25 Tyr-tRNA(Tyr) + 32 Val-tRNA(Val) → 2434 H+ + 2434 phosphate + 1217 ADP + 1217 GDP + 27 tRNA(Ala) + 29 tRNA(Arg) + 34 tRNA(Asn) + 28 tRNA(Asp) + 9 tRNA(Cys) + 31 tRNA(Gln) + 47 tRNA(Glu) + 25 tRNA(Gly) + 20 tRNA(His) + 26 tRNA(Ile) + 51 tRNA(Leu) + 38 tRNA(Lys) + 9 tRNA(Met) + 31 tRNA(Phe) + 44 tRNA(Pro) + 57 tRNA(Ser) + 30 tRNA(Thr) + 15 tRNA(Trp) + 25 tRNA(Tyr) + 32 tRNA(Val) + YJL100W_peptide in the cytoplasm. r_YJL100W_peptide_translation, no gene assigned.
- 2718 H2O + 1359 ATP + 1359 GTP + 41 Ala-tRNA(Ala) + 34 Arg-tRNA(Arg) + 41 Asn-tRNA(Asn) + 53 Asp-tRNA(Asp) + 9 Cys-tRNA(Cys) + 18 Gln-tRNA(Gln) + 43 Glu-tRNA(Glu) + 29 Gly-tRNA(Gly) + 19 His-tRNA(His) + 36 Ile-tRNA(Ile) + 61 Leu-tRNA(Leu) + 49 Lys-tRNA(Lys) + 16 Met-tRNA(Met) + 39 Phe-tRNA(Phe) + 36 Pro-tRNA(Pro) + 48 Ser-tRNA(Ser) + 30 Thr-tRNA(Thr) + 11 Trp-tRNA(Trp) + 30 Tyr-tRNA(Tyr) + 36 Val-tRNA(Val) → 2718 H+ + 2718 phosphate + 1359 ADP + 1359 GDP + 41 tRNA(Ala) + 34 tRNA(Arg) + 41 tRNA(Asn) + 53 tRNA(Asp) + 9 tRNA(Cys) + 18 tRNA(Gln) + 43 tRNA(Glu) + 29 tRNA(Gly) + 19 tRNA(His) + 36 tRNA(Ile) + 61 tRNA(Leu) + 49 tRNA(Lys) + 16 tRNA(Met) + 39 tRNA(Phe) + 36 tRNA(Pro) + 48 tRNA(Ser) + 30 tRNA(Thr) + 11 tRNA(Trp) + 30 tRNA(Tyr) + 36 tRNA(Val) + YJL101C_peptide in the cytoplasm. r_YJL101C_peptide_translation, no gene assigned.
- 958 H2O + 479 ATP + 479 GTP + 23 Ala-tRNA(Ala) + 6 Arg-tRNA(Arg) + 7 Asn-tRNA(Asn) + 18 Asp-tRNA(Asp) + 5 Cys-tRNA(Cys) + 5 Gln-tRNA(Gln) + 13 Glu-tRNA(Glu) + 16 Gly-tRNA(Gly) + 9 His-tRNA(His) + 14 Ile-tRNA(Ile) + 18 Leu-tRNA(Leu) + 19 Lys-tRNA(Lys) + 11 Met-tRNA(Met) + 13 Phe-tRNA(Phe) + 16 Pro-tRNA(Pro) + 11 Ser-tRNA(Ser) + 12 Thr-tRNA(Thr) + 2 Trp-tRNA(Trp) + Tyr-tRNA(Tyr) + 20 Val-tRNA(Val) → 958 H+ + 958 phosphate + 479 ADP + 479 GDP + 23 tRNA(Ala) + 6 tRNA(Arg) + 7 tRNA(Asn) + 18 tRNA(Asp) + 5 tRNA(Cys) + 5 tRNA(Gln) + 13 tRNA(Glu) + 16 tRNA(Gly) + 9 tRNA(His) + 14 tRNA(Ile) + 18 tRNA(Leu) + 19 tRNA(Lys) + 11 tRNA(Met) + 13 tRNA(Phe) + 16 tRNA(Pro) + 11 tRNA(Ser) + 12 tRNA(Thr) + 2 tRNA(Trp) + tRNA(Tyr) + 20 tRNA(Val) + YJL121C_peptide in the cytoplasm. r_YJL121C_peptide_translation, no gene assigned.
- 1234 H2O + 617 ATP + 617 GTP + 18 Ala-tRNA(Ala) + 17 Arg-tRNA(Arg) + 9 Asn-tRNA(Asn) + 22 Asp-tRNA(Asp) + 4 Cys-tRNA(Cys) + 16 Gln-tRNA(Gln) + 19 Glu-tRNA(Glu) + 15 Gly-tRNA(Gly) + 10 His-tRNA(His) + 21 Ile-tRNA(Ile) + 37 Leu-tRNA(Leu) + 21 Lys-tRNA(Lys) + 8 Met-tRNA(Met) + 8 Phe-tRNA(Phe) + 18 Pro-tRNA(Pro) + 28 Ser-tRNA(Ser) + 7 Thr-tRNA(Thr) + 5 Trp-tRNA(Trp) + 6 Tyr-tRNA(Tyr) + 19 Val-tRNA(Val) → 1234 H+ + 1234 phosphate + 617 ADP + 617 GDP + 18 tRNA(Ala) + 17 tRNA(Arg) + 9 tRNA(Asn) + 22 tRNA(Asp) + 4 tRNA(Cys) + 16 tRNA(Gln) + 19 tRNA(Glu) + 15 tRNA(Gly) + 10 tRNA(His) + 21 tRNA(Ile) + 37 tRNA(Leu) + 21 tRNA(Lys) + 8 tRNA(Met) + 8 tRNA(Phe) + 18 tRNA(Pro) + 28 tRNA(Ser) + 7 tRNA(Thr) + 5 tRNA(Trp) + 6 tRNA(Tyr) + 19 tRNA(Val) + YJL126W_peptide in the cytoplasm. r_YJL126W_peptide_translation, no gene assigned.
- 4946 H2O + 2473 ATP + 2473 GTP + 52 Ala-tRNA(Ala) + 79 Arg-tRNA(Arg) + 83 Asn-tRNA(Asn) + 92 Asp-tRNA(Asp) + 9 Cys-tRNA(Cys) + 41 Gln-tRNA(Gln) + 63 Glu-tRNA(Glu) + 70 Gly-tRNA(Gly) + 39 His-tRNA(His) + 75 Ile-tRNA(Ile) + 99 Leu-tRNA(Leu) + 85 Lys-tRNA(Lys) + 29 Met-tRNA(Met) + 55 Phe-tRNA(Phe) + 50 Pro-tRNA(Pro) + 124 Ser-tRNA(Ser) + 77 Thr-tRNA(Thr) + 16 Trp-tRNA(Trp) + 44 Tyr-tRNA(Tyr) + 54 Val-tRNA(Val) → 4946 H+ + 4946 phosphate + 2473 ADP + 2473 GDP + 52 tRNA(Ala) + 79 tRNA(Arg) + 83 tRNA(Asn) + 92 tRNA(Asp) + 9 tRNA(Cys) + 41 tRNA(Gln) + 63 tRNA(Glu) + 70 tRNA(Gly) + 39 tRNA(His) + 75 tRNA(Ile) + 99 tRNA(Leu) + 85 tRNA(Lys) + 29 tRNA(Met) + 55 tRNA(Phe) + 50 tRNA(Pro) + 124 tRNA(Ser) + 77 tRNA(Thr) + 16 tRNA(Trp) + 44 tRNA(Tyr) + 54 tRNA(Val) + YJL129C_peptide in the cytoplasm. r_YJL129C_peptide_translation, no gene assigned.
- 8862 H2O + 4431 ATP + 4431 GTP + 175 Ala-tRNA(Ala) + 103 Arg-tRNA(Arg) + 109 Asn-tRNA(Asn) + 126 Asp-tRNA(Asp) + 23 Cys-tRNA(Cys) + 60 Gln-tRNA(Gln) + 150 Glu-tRNA(Glu) + 132 Gly-tRNA(Gly) + 44 His-tRNA(His) + 145 Ile-tRNA(Ile) + 204 Leu-tRNA(Leu) + 127 Lys-tRNA(Lys) + 48 Met-tRNA(Met) + 84 Phe-tRNA(Phe) + 104 Pro-tRNA(Pro) + 168 Ser-tRNA(Ser) + 128 Thr-tRNA(Thr) + 14 Trp-tRNA(Trp) + 80 Tyr-tRNA(Tyr) + 191 Val-tRNA(Val) → 8862 H+ + 8862 phosphate + 4431 ADP + 4431 GDP + 175 tRNA(Ala) + 103 tRNA(Arg) + 109 tRNA(Asn) + 126 tRNA(Asp) + 23 tRNA(Cys) + 60 tRNA(Gln) + 150 tRNA(Glu) + 132 tRNA(Gly) + 44 tRNA(His) + 145 tRNA(Ile) + 204 tRNA(Leu) + 127 tRNA(Lys) + 48 tRNA(Met) + 84 tRNA(Phe) + 104 tRNA(Pro) + 168 tRNA(Ser) + 128 tRNA(Thr) + 14 tRNA(Trp) + 80 tRNA(Tyr) + 191 tRNA(Val) + YJL130C_peptide in the cytoplasm. r_YJL130C_peptide_translation, no gene assigned.
- 1262 H2O + 631 ATP + 631 GTP + 35 Ala-tRNA(Ala) + 7 Arg-tRNA(Arg) + 14 Asn-tRNA(Asn) + 9 Asp-tRNA(Asp) + 7 Cys-tRNA(Cys) + 13 Gln-tRNA(Gln) + 10 Glu-tRNA(Glu) + 15 Gly-tRNA(Gly) + 9 His-tRNA(His) + 25 Ile-tRNA(Ile) + 22 Leu-tRNA(Leu) + 16 Lys-tRNA(Lys) + 11 Met-tRNA(Met) + 14 Phe-tRNA(Phe) + 17 Pro-tRNA(Pro) + 32 Ser-tRNA(Ser) + 27 Thr-tRNA(Thr) + 6 Trp-tRNA(Trp) + 14 Tyr-tRNA(Tyr) + 12 Val-tRNA(Val) → 1262 H+ + 1262 phosphate + 631 ADP + 631 GDP + 35 tRNA(Ala) + 7 tRNA(Arg) + 14 tRNA(Asn) + 9 tRNA(Asp) + 7 tRNA(Cys) + 13 tRNA(Gln) + 10 tRNA(Glu) + 15 tRNA(Gly) + 9 tRNA(His) + 25 tRNA(Ile) + 22 tRNA(Leu) + 16 tRNA(Lys) + 11 tRNA(Met) + 14 tRNA(Phe) + 17 tRNA(Pro) + 32 tRNA(Ser) + 27 tRNA(Thr) + 6 tRNA(Trp) + 14 tRNA(Tyr) + 12 tRNA(Val) + YJL133W_peptide in the cytoplasm. r_YJL133W_peptide_translation, no gene assigned.
- 1642 H2O + 821 ATP + 821 GTP + 14 Ala-tRNA(Ala) + 23 Arg-tRNA(Arg) + 16 Asn-tRNA(Asn) + 14 Asp-tRNA(Asp) + 13 Cys-tRNA(Cys) + 6 Gln-tRNA(Gln) + 15 Glu-tRNA(Glu) + 27 Gly-tRNA(Gly) + 10 His-tRNA(His) + 23 Ile-tRNA(Ile) + 50 Leu-tRNA(Leu) + 20 Lys-tRNA(Lys) + 14 Met-tRNA(Met) + 29 Phe-tRNA(Phe) + 22 Pro-tRNA(Pro) + 26 Ser-tRNA(Ser) + 21 Thr-tRNA(Thr) + 10 Trp-tRNA(Trp) + 24 Tyr-tRNA(Tyr) + 33 Val-tRNA(Val) → 1642 H+ + 1642 phosphate + 821 ADP + 821 GDP + 14 tRNA(Ala) + 23 tRNA(Arg) + 16 tRNA(Asn) + 14 tRNA(Asp) + 13 tRNA(Cys) + 6 tRNA(Gln) + 15 tRNA(Glu) + 27 tRNA(Gly) + 10 tRNA(His) + 23 tRNA(Ile) + 50 tRNA(Leu) + 20 tRNA(Lys) + 14 tRNA(Met) + 29 tRNA(Phe) + 22 tRNA(Pro) + 26 tRNA(Ser) + 21 tRNA(Thr) + 10 tRNA(Trp) + 24 tRNA(Tyr) + 33 tRNA(Val) + YJL134W_peptide in the cytoplasm. r_YJL134W_peptide_translation, no gene assigned.
- 1526 H2O + 763 ATP + 763 GTP + 18 Ala-tRNA(Ala) + 15 Arg-tRNA(Arg) + 17 Asn-tRNA(Asn) + 26 Asp-tRNA(Asp) + 5 Cys-tRNA(Cys) + 22 Gln-tRNA(Gln) + 26 Glu-tRNA(Glu) + 10 Gly-tRNA(Gly) + 12 His-tRNA(His) + 25 Ile-tRNA(Ile) + 49 Leu-tRNA(Leu) + 27 Lys-tRNA(Lys) + 7 Met-tRNA(Met) + 23 Phe-tRNA(Phe) + 21 Pro-tRNA(Pro) + 20 Ser-tRNA(Ser) + 23 Thr-tRNA(Thr) + 6 Trp-tRNA(Trp) + 15 Tyr-tRNA(Tyr) + 14 Val-tRNA(Val) → 1526 H+ + 1526 phosphate + 763 ADP + 763 GDP + 18 tRNA(Ala) + 15 tRNA(Arg) + 17 tRNA(Asn) + 26 tRNA(Asp) + 5 tRNA(Cys) + 22 tRNA(Gln) + 26 tRNA(Glu) + 10 tRNA(Gly) + 12 tRNA(His) + 25 tRNA(Ile) + 49 tRNA(Leu) + 27 tRNA(Lys) + 7 tRNA(Met) + 23 tRNA(Phe) + 21 tRNA(Pro) + 20 tRNA(Ser) + 23 tRNA(Thr) + 6 tRNA(Trp) + 15 tRNA(Tyr) + 14 tRNA(Val) + YJL137C_peptide in the cytoplasm. r_YJL137C_peptide_translation, no gene assigned.
- 1718 H2O + 859 ATP + 859 GTP + 16 Ala-tRNA(Ala) + 28 Arg-tRNA(Arg) + 20 Asn-tRNA(Asn) + 34 Asp-tRNA(Asp) + 7 Cys-tRNA(Cys) + 10 Gln-tRNA(Gln) + 32 Glu-tRNA(Glu) + 23 Gly-tRNA(Gly) + 9 His-tRNA(His) + 22 Ile-tRNA(Ile) + 36 Leu-tRNA(Leu) + 22 Lys-tRNA(Lys) + 10 Met-tRNA(Met) + 31 Phe-tRNA(Phe) + 16 Pro-tRNA(Pro) + 32 Ser-tRNA(Ser) + 19 Thr-tRNA(Thr) + 9 Trp-tRNA(Trp) + 33 Tyr-tRNA(Tyr) + 20 Val-tRNA(Val) → 1718 H+ + 1718 phosphate + 859 ADP + 859 GDP + 16 tRNA(Ala) + 28 tRNA(Arg) + 20 tRNA(Asn) + 34 tRNA(Asp) + 7 tRNA(Cys) + 10 tRNA(Gln) + 32 tRNA(Glu) + 23 tRNA(Gly) + 9 tRNA(His) + 22 tRNA(Ile) + 36 tRNA(Leu) + 22 tRNA(Lys) + 10 tRNA(Met) + 31 tRNA(Phe) + 16 tRNA(Pro) + 32 tRNA(Ser) + 19 tRNA(Thr) + 9 tRNA(Trp) + 33 tRNA(Tyr) + 20 tRNA(Val) + YJL139C_peptide in the cytoplasm. r_YJL139C_peptide_translation, no gene assigned.
- 2138 H2O + 1069 ATP + 1069 GTP + 31 Ala-tRNA(Ala) + 17 Arg-tRNA(Arg) + 39 Asn-tRNA(Asn) + 34 Asp-tRNA(Asp) + 6 Cys-tRNA(Cys) + 19 Gln-tRNA(Gln) + 32 Glu-tRNA(Glu) + 31 Gly-tRNA(Gly) + 9 His-tRNA(His) + 32 Ile-tRNA(Ile) + 56 Leu-tRNA(Leu) + 40 Lys-tRNA(Lys) + 12 Met-tRNA(Met) + 20 Phe-tRNA(Phe) + 25 Pro-tRNA(Pro) + 35 Ser-tRNA(Ser) + 29 Thr-tRNA(Thr) + 4 Trp-tRNA(Trp) + 21 Tyr-tRNA(Tyr) + 42 Val-tRNA(Val) → 2138 H+ + 2138 phosphate + 1069 ADP + 1069 GDP + 31 tRNA(Ala) + 17 tRNA(Arg) + 39 tRNA(Asn) + 34 tRNA(Asp) + 6 tRNA(Cys) + 19 tRNA(Gln) + 32 tRNA(Glu) + 31 tRNA(Gly) + 9 tRNA(His) + 32 tRNA(Ile) + 56 tRNA(Leu) + 40 tRNA(Lys) + 12 tRNA(Met) + 20 tRNA(Phe) + 25 tRNA(Pro) + 35 tRNA(Ser) + 29 tRNA(Thr) + 4 tRNA(Trp) + 21 tRNA(Tyr) + 42 tRNA(Val) + YJL153C_peptide in the cytoplasm. r_YJL153C_peptide_translation, no gene assigned.
- 1814 H2O + 907 ATP + 907 GTP + 22 Ala-tRNA(Ala) + 25 Arg-tRNA(Arg) + 28 Asn-tRNA(Asn) + 26 Asp-tRNA(Asp) + 5 Cys-tRNA(Cys) + 16 Gln-tRNA(Gln) + 40 Glu-tRNA(Glu) + 19 Gly-tRNA(Gly) + 6 His-tRNA(His) + 36 Ile-tRNA(Ile) + 34 Leu-tRNA(Leu) + 39 Lys-tRNA(Lys) + 11 Met-tRNA(Met) + 18 Phe-tRNA(Phe) + 18 Pro-tRNA(Pro) + 31 Ser-tRNA(Ser) + 21 Thr-tRNA(Thr) + 7 Trp-tRNA(Trp) + 23 Tyr-tRNA(Tyr) + 28 Val-tRNA(Val) → 1814 H+ + 1814 phosphate + 907 ADP + 907 GDP + 22 tRNA(Ala) + 25 tRNA(Arg) + 28 tRNA(Asn) + 26 tRNA(Asp) + 5 tRNA(Cys) + 16 tRNA(Gln) + 40 tRNA(Glu) + 19 tRNA(Gly) + 6 tRNA(His) + 36 tRNA(Ile) + 34 tRNA(Leu) + 39 tRNA(Lys) + 11 tRNA(Met) + 18 tRNA(Phe) + 18 tRNA(Pro) + 31 tRNA(Ser) + 21 tRNA(Thr) + 7 tRNA(Trp) + 23 tRNA(Tyr) + 28 tRNA(Val) + YJL155C_peptide in the cytoplasm. r_YJL155C_peptide_translation, no gene assigned.
- 382 H2O + 191 ATP + 191 GTP + 5 Ala-tRNA(Ala) + 4 Arg-tRNA(Arg) + 6 Asn-tRNA(Asn) + 4 Gln-tRNA(Gln) + 5 Glu-tRNA(Glu) + 11 Gly-tRNA(Gly) + 2 His-tRNA(His) + 4 Ile-tRNA(Ile) + 5 Leu-tRNA(Leu) + 7 Lys-tRNA(Lys) + 4 Met-tRNA(Met) + 6 Phe-tRNA(Phe) + 6 Pro-tRNA(Pro) + 6 Ser-tRNA(Ser) + 2 Thr-tRNA(Thr) + 5 Trp-tRNA(Trp) + 8 Tyr-tRNA(Tyr) + 5 Val-tRNA(Val) → 382 H+ + 382 phosphate + 191 ADP + 191 GDP + 5 tRNA(Ala) + 4 tRNA(Arg) + 6 tRNA(Asn) + 4 tRNA(Gln) + 5 tRNA(Glu) + 11 tRNA(Gly) + 2 tRNA(His) + 4 tRNA(Ile) + 5 tRNA(Leu) + 7 tRNA(Lys) + 4 tRNA(Met) + 6 tRNA(Phe) + 6 tRNA(Pro) + 6 tRNA(Ser) + 2 tRNA(Thr) + 5 tRNA(Trp) + 8 tRNA(Tyr) + 5 tRNA(Val) + YJL166W_peptide in the cytoplasm. r_YJL166W_peptide_translation, no gene assigned.
- 1414 H2O + 707 ATP + 707 GTP + 28 Ala-tRNA(Ala) + 11 Arg-tRNA(Arg) + 13 Asn-tRNA(Asn) + 24 Asp-tRNA(Asp) + 6 Cys-tRNA(Cys) + 14 Gln-tRNA(Gln) + 31 Glu-tRNA(Glu) + 16 Gly-tRNA(Gly) + 5 His-tRNA(His) + 23 Ile-tRNA(Ile) + 37 Leu-tRNA(Leu) + 35 Lys-tRNA(Lys) + 8 Met-tRNA(Met) + 16 Phe-tRNA(Phe) + 9 Pro-tRNA(Pro) + 18 Ser-tRNA(Ser) + 15 Thr-tRNA(Thr) + 4 Trp-tRNA(Trp) + 20 Tyr-tRNA(Tyr) + 20 Val-tRNA(Val) → 1414 H+ + 1414 phosphate + 707 ADP + 707 GDP + 28 tRNA(Ala) + 11 tRNA(Arg) + 13 tRNA(Asn) + 24 tRNA(Asp) + 6 tRNA(Cys) + 14 tRNA(Gln) + 31 tRNA(Glu) + 16 tRNA(Gly) + 5 tRNA(His) + 23 tRNA(Ile) + 37 tRNA(Leu) + 35 tRNA(Lys) + 8 tRNA(Met) + 16 tRNA(Phe) + 9 tRNA(Pro) + 18 tRNA(Ser) + 15 tRNA(Thr) + 4 tRNA(Trp) + 20 tRNA(Tyr) + 20 tRNA(Val) + YJL167W_peptide in the cytoplasm. r_YJL167W_peptide_translation, no gene assigned.
- 2938 H2O + 1469 ATP + 1469 GTP + 39 Ala-tRNA(Ala) + 32 Arg-tRNA(Arg) + 43 Asn-tRNA(Asn) + 46 Asp-tRNA(Asp) + 17 Cys-tRNA(Cys) + 37 Gln-tRNA(Gln) + 65 Glu-tRNA(Glu) + 28 Gly-tRNA(Gly) + 14 His-tRNA(His) + 50 Ile-tRNA(Ile) + 63 Leu-tRNA(Leu) + 91 Lys-tRNA(Lys) + 13 Met-tRNA(Met) + 32 Phe-tRNA(Phe) + 29 Pro-tRNA(Pro) + 53 Ser-tRNA(Ser) + 29 Thr-tRNA(Thr) + 5 Trp-tRNA(Trp) + 20 Tyr-tRNA(Tyr) + 28 Val-tRNA(Val) → 2938 H+ + 2938 phosphate + 1469 ADP + 1469 GDP + 39 tRNA(Ala) + 32 tRNA(Arg) + 43 tRNA(Asn) + 46 tRNA(Asp) + 17 tRNA(Cys) + 37 tRNA(Gln) + 65 tRNA(Glu) + 28 tRNA(Gly) + 14 tRNA(His) + 50 tRNA(Ile) + 63 tRNA(Leu) + 91 tRNA(Lys) + 13 tRNA(Met) + 32 tRNA(Phe) + 29 tRNA(Pro) + 53 tRNA(Ser) + 29 tRNA(Thr) + 5 tRNA(Trp) + 20 tRNA(Tyr) + 28 tRNA(Val) + YJL168C_peptide in the cytoplasm. r_YJL168C_peptide_translation, no gene assigned.
- 1306 H2O + 653 ATP + 653 GTP + 19 Ala-tRNA(Ala) + 17 Arg-tRNA(Arg) + 22 Asn-tRNA(Asn) + 20 Asp-tRNA(Asp) + 4 Cys-tRNA(Cys) + 12 Gln-tRNA(Gln) + 18 Glu-tRNA(Glu) + 15 Gly-tRNA(Gly) + 4 His-tRNA(His) + 26 Ile-tRNA(Ile) + 44 Leu-tRNA(Leu) + 26 Lys-tRNA(Lys) + 7 Met-tRNA(Met) + 10 Phe-tRNA(Phe) + 12 Pro-tRNA(Pro) + 24 Ser-tRNA(Ser) + 22 Thr-tRNA(Thr) + 4 Trp-tRNA(Trp) + 5 Tyr-tRNA(Tyr) + 15 Val-tRNA(Val) → 1306 H+ + 1306 phosphate + 653 ADP + 653 GDP + 19 tRNA(Ala) + 17 tRNA(Arg) + 22 tRNA(Asn) + 20 tRNA(Asp) + 4 tRNA(Cys) + 12 tRNA(Gln) + 18 tRNA(Glu) + 15 tRNA(Gly) + 4 tRNA(His) + 26 tRNA(Ile) + 44 tRNA(Leu) + 26 tRNA(Lys) + 7 tRNA(Met) + 10 tRNA(Phe) + 12 tRNA(Pro) + 24 tRNA(Ser) + 22 tRNA(Thr) + 4 tRNA(Trp) + 5 tRNA(Tyr) + 15 tRNA(Val) + YJL180C_peptide in the cytoplasm. r_YJL180C_peptide_translation, no gene assigned.